Homologous recombination - Pseudarthrobacter sp. L1SW
KEGG pathway psls03440
Organism: Pseudarthrobacter sp. L1SW (Prokaryotes > Bacteria > Actinomycetota > Pseudarthrobacter)
Projected from a reference pathway through KEGG orthologs, so not all of it need apply to this organism.
Only part of this genome's gene assignments is listed here.
Class: Genetic Information Processing > Replication and repair

Genes:
KTR40_06840: polyribonucleotide nucleotidyltransferase [K00962; EC 2.7.7.8]
ruvC (KTR40_09970): (GenBank) crossover junction endodeoxyribonuclease RuvC [K01159; EC 3.1.21.10]
dnaB (KTR40_18745): (GenBank) replicative DNA helicase [K02314; EC 5.6.2.3]
dnaG (KTR40_06450): (GenBank) DNA primase [K02316; EC 2.7.7.101]
polA (KTR40_08745): (GenBank) DNA polymerase I [K02335; EC 2.7.7.7]
dnaE (KTR40_07590): (GenBank) DNA polymerase III subunit alpha [K02337; EC 2.7.7.7]
dnaN (KTR40_00010): (GenBank) DNA polymerase III subunit beta [K02338; EC 2.7.7.7]
holA (KTR40_09640): (GenBank) DNA polymerase III subunit delta [K02340; EC 2.7.7.7]
KTR40_03575: DNA polymerase III subunit delta' [K02341; EC 2.7.7.7]
KTR40_11530: exonuclease [K02342; EC 2.7.7.7]
KTR40_12400: 3'-5' exonuclease [K02342; EC 2.7.7.7]
KTR40_02850: DNA polymerase III subunit gamma and tau [K02343; EC 2.7.7.7]
ruvB (KTR40_09960): (GenBank) Holliday junction branch migration DNA helicase RuvB [K03551; EC 5.6.2.4]
recA (KTR40_06955): recombination protein RecA [K03553]
recO (KTR40_09550): DNA repair protein RecO (recombination protein O) [K03584]
recF (KTR40_00020): DNA replication and repair protein RecF [K03629]
recN (KTR40_07250): DNA repair protein RecN (Recombination protein N) [K03631]
KTR40_03430: RecQ family ATP-dependent DNA helicase [K03654; EC 5.6.2.4]
KTR40_04420: RecQ family ATP-dependent DNA helicase [K03654; EC 5.6.2.4]
KTR40_11195: ATP-dependent DNA helicase RecG [K03655; EC 5.6.2.4]
pcrA (KTR40_04030): (GenBank) DNA helicase PcrA [K03657; EC 5.6.2.4]
KTR40_12370: ATP-dependent DNA helicase UvrD2 [K03657; EC 5.6.2.4]
KTR40_12385: ATP-dependent helicase [K03657; EC 5.6.2.4]
KTR40_09720: primosomal protein N' [K04066; EC 5.6.2.4]
